ecModel (SysBioChalmers/EnzymeConstrained_humanModels): Fatty acid oxidation (part 5 of 9)
Organism: Homo sapiens
1451 reactions and 73 genes.

reaction | equation | compartment | EC | gene rule | PMID
Production of 3-Hydroxytetradecenoyl Carnitine (reversible) (No2) | 0.0057438 prot_Q8TCG5 [extracellular] + pmet_C141OHc_REV [cytosol] => L-carnitine [cytosol] + 3-Hydroxy Tetradecenoyl-7 Coenzyme A [cytosol] | several | - | CPT1C | -
Production of 3-Hydroxytetradecenoyl Carnitine (reversible) (No3) | 0.0057438 prot_Q92523 [extracellular] + pmet_C141OHc_REV [cytosol] => L-carnitine [cytosol] + 3-Hydroxy Tetradecenoyl-7 Coenzyme A [cytosol] | several | - | CPT1B | -
Production of 3-Hydroxytetradecenoyl Carnitine (No2) | 0.0057438 prot_Q8TCG5 [extracellular] + pmet_C141OHc [cytosol] => CoA [cytosol] + 3-Hydroxy Tetradecenoyl-7-Carnitine [cytosol] | several | - | CPT1C | -
Production of 3-Hydroxytetradecenoyl Carnitine (No3) | 0.0057438 prot_Q92523 [extracellular] + pmet_C141OHc [cytosol] => CoA [cytosol] + 3-Hydroxy Tetradecenoyl-7-Carnitine [cytosol] | several | - | CPT1B | -
Production of Tetradecenoylcarnitine (reversible) (No2) | 0.0057438 prot_Q8TCG5 [extracellular] + pmet_C141CPT1_REV [cytosol] => L-carnitine [cytosol] + Tetradecenoyl Coenzyme A [cytosol] | several | - | CPT1C | -
Production of Tetradecenoylcarnitine (reversible) (No3) | 0.0057438 prot_Q92523 [extracellular] + pmet_C141CPT1_REV [cytosol] => L-carnitine [cytosol] + Tetradecenoyl Coenzyme A [cytosol] | several | - | CPT1B | -
Production of Tetradecenoylcarnitine (No2) | 0.0057438 prot_Q8TCG5 [extracellular] + pmet_C141CPT1 [cytosol] => CoA [cytosol] + Tetradecenoyl Carnitine [cytosol] | several | - | CPT1C | -
Production of Tetradecenoylcarnitine (No3) | 0.0057438 prot_Q92523 [extracellular] + pmet_C141CPT1 [cytosol] => CoA [cytosol] + Tetradecenoyl Carnitine [cytosol] | several | - | CPT1B | -
Production of Myristoylcarnitine (reversible) (No2) | 0.0057438 prot_Q8TCG5 [extracellular] + pmet_C140CPT1_REV [cytosol] => L-carnitine [cytosol] + myristoyl-CoA [cytosol] | several | - | CPT1C | -
Production of Myristoylcarnitine (reversible) (No3) | 0.0057438 prot_Q92523 [extracellular] + pmet_C140CPT1_REV [cytosol] => L-carnitine [cytosol] + myristoyl-CoA [cytosol] | several | - | CPT1B | -
Production of Myristoylcarnitine (No2) | 0.0057438 prot_Q8TCG5 [extracellular] + pmet_C140CPT1 [cytosol] => CoA [cytosol] + tetradecenoylcarnitine(5) [cytosol] | several | - | CPT1C | -
Production of Myristoylcarnitine (No3) | 0.0057438 prot_Q92523 [extracellular] + pmet_C140CPT1 [cytosol] => CoA [cytosol] + tetradecenoylcarnitine(5) [cytosol] | several | - | CPT1B | -
Production of 3-Ohdodecanoylcarnitinec (reversible) (No2) | 0.0057438 prot_Q8TCG5 [extracellular] + pmet_C12OHc_REV [cytosol] => L-carnitine [cytosol] + (S)-3-hydroxydodecanoyl-CoA [cytosol] | several | - | CPT1C | -
Production of 3-Ohdodecanoylcarnitinec (reversible) (No3) | 0.0057438 prot_Q92523 [extracellular] + pmet_C12OHc_REV [cytosol] => L-carnitine [cytosol] + (S)-3-hydroxydodecanoyl-CoA [cytosol] | several | - | CPT1B | -
Production of 3-Ohdodecanoylcarnitinec (No2) | 0.0057438 prot_Q8TCG5 [extracellular] + pmet_C12OHc [cytosol] => CoA [cytosol] + 3-Hydroxydodecanoylcarnitine [cytosol] | several | - | CPT1C | -
Production of 3-Ohdodecanoylcarnitinec (No3) | 0.0057438 prot_Q92523 [extracellular] + pmet_C12OHc [cytosol] => CoA [cytosol] + 3-Hydroxydodecanoylcarnitine [cytosol] | several | - | CPT1B | -
Production of Dodecenoylcarnitine (reversible) (No2) | 0.0057438 prot_Q8TCG5 [extracellular] + pmet_C121CPT1_REV [cytosol] => L-carnitine [cytosol] + (2E)-dodecenoyl-CoA [cytosol] | several | - | CPT1C | -
Production of Dodecenoylcarnitine (reversible) (No3) | 0.0057438 prot_Q92523 [extracellular] + pmet_C121CPT1_REV [cytosol] => L-carnitine [cytosol] + (2E)-dodecenoyl-CoA [cytosol] | several | - | CPT1B | -
Production of Dodecenoylcarnitine (No2) | 0.0057438 prot_Q8TCG5 [extracellular] + pmet_C121CPT1 [cytosol] => CoA [cytosol] + Dodecenoyl Carnitine [cytosol] | several | - | CPT1C | -
Production of Dodecenoylcarnitine (No3) | 0.0057438 prot_Q92523 [extracellular] + pmet_C121CPT1 [cytosol] => CoA [cytosol] + Dodecenoyl Carnitine [cytosol] | several | - | CPT1B | -
Production of Dodecanoylcarnitine (reversible) (No2) | 0.0057438 prot_Q8TCG5 [extracellular] + pmet_C120CPT1_REV [cytosol] => lauroyl-CoA [cytosol] + L-carnitine [cytosol] | several | - | CPT1C | -
Production of Dodecanoylcarnitine (reversible) (No3) | 0.0057438 prot_Q92523 [extracellular] + pmet_C120CPT1_REV [cytosol] => lauroyl-CoA [cytosol] + L-carnitine [cytosol] | several | - | CPT1B | -
Production of Dodecanoylcarnitine (No2) | 0.0057438 prot_Q8TCG5 [extracellular] + pmet_C120CPT1 [cytosol] => CoA [cytosol] + Lauroyl Carnitine [cytosol] | several | - | CPT1C | -
Production of Dodecanoylcarnitine (No3) | 0.0057438 prot_Q92523 [extracellular] + pmet_C120CPT1 [cytosol] => CoA [cytosol] + Lauroyl Carnitine [cytosol] | several | - | CPT1B | -
Production of 3-Ohdecanoylcarnitinec (reversible) (No2) | 0.0057438 prot_Q8TCG5 [extracellular] + pmet_C10OHc_REV [cytosol] => L-carnitine [cytosol] + (S)-hydroxydecanoyl-CoA [cytosol] | several | - | CPT1C | -
Production of 3-Ohdecanoylcarnitinec (reversible) (No3) | 0.0057438 prot_Q92523 [extracellular] + pmet_C10OHc_REV [cytosol] => L-carnitine [cytosol] + (S)-hydroxydecanoyl-CoA [cytosol] | several | - | CPT1B | -
Production of 3-Ohdecanoylcarnitinec (No2) | 0.0057438 prot_Q8TCG5 [extracellular] + pmet_C10OHc [cytosol] => CoA [cytosol] + 3-Hydroxydecanoylcarnitine [cytosol] | several | - | CPT1C | -
Production of 3-Ohdecanoylcarnitinec (No3) | 0.0057438 prot_Q92523 [extracellular] + pmet_C10OHc [cytosol] => CoA [cytosol] + 3-Hydroxydecanoylcarnitine [cytosol] | several | - | CPT1B | -
Production of Sebacoylcarnitine (reversible) (No2) | 0.0057438 prot_Q8TCG5 [extracellular] + pmet_C10DCc_REV [cytosol] => L-carnitine [cytosol] + Sebacoyl Coenzyme A [cytosol] | several | - | CPT1C | -
Production of Sebacoylcarnitine (reversible) (No3) | 0.0057438 prot_Q92523 [extracellular] + pmet_C10DCc_REV [cytosol] => L-carnitine [cytosol] + Sebacoyl Coenzyme A [cytosol] | several | - | CPT1B | -
Production of Sebacoylcarnitine (No2) | 0.0057438 prot_Q8TCG5 [extracellular] + pmet_C10DCc [cytosol] => CoA [cytosol] + Sebacoyl Carnitine [cytosol] | several | - | CPT1C | -
Production of Sebacoylcarnitine (No3) | 0.0057438 prot_Q92523 [extracellular] + pmet_C10DCc [cytosol] => CoA [cytosol] + Sebacoyl Carnitine [cytosol] | several | - | CPT1B | -
Production of Decadienoylcarnitine (reversible) (No2) | 0.0057438 prot_Q8TCG5 [extracellular] + pmet_C102CPT1_REV [cytosol] => L-carnitine [cytosol] + Decadienoyl Coenzyme A [cytosol] | several | - | CPT1C | -
Production of Decadienoylcarnitine (reversible) (No3) | 0.0057438 prot_Q92523 [extracellular] + pmet_C102CPT1_REV [cytosol] => L-carnitine [cytosol] + Decadienoyl Coenzyme A [cytosol] | several | - | CPT1B | -
Production of Decadienoylcarnitine (No2) | 0.0057438 prot_Q8TCG5 [extracellular] + pmet_C102CPT1 [cytosol] => CoA [cytosol] + Decadienoyl Carnitine [cytosol] | several | - | CPT1C | -
Production of Decadienoylcarnitine (No3) | 0.0057438 prot_Q92523 [extracellular] + pmet_C102CPT1 [cytosol] => CoA [cytosol] + Decadienoyl Carnitine [cytosol] | several | - | CPT1B | -
Production of Decenoylcarnitine (reversible) (No2) | 0.0057438 prot_Q8TCG5 [extracellular] + pmet_C101CPT1_REV [cytosol] => L-carnitine [cytosol] + Decenoyl Coenzyme A [cytosol] | several | - | CPT1C | -
Production of Decenoylcarnitine (reversible) (No3) | 0.0057438 prot_Q92523 [extracellular] + pmet_C101CPT1_REV [cytosol] => L-carnitine [cytosol] + Decenoyl Coenzyme A [cytosol] | several | - | CPT1B | -
Production of Decenoylcarnitine (No2) | 0.0057438 prot_Q8TCG5 [extracellular] + pmet_C101CPT1 [cytosol] => CoA [cytosol] + Decenoyl Carnitine [cytosol] | several | - | CPT1C | -
Production of Decenoylcarnitine (No3) | 0.0057438 prot_Q92523 [extracellular] + pmet_C101CPT1 [cytosol] => CoA [cytosol] + Decenoyl Carnitine [cytosol] | several | - | CPT1B | -
Production of Decanoylcarnitine (reversible) (No2) | 0.0057438 prot_Q8TCG5 [extracellular] + pmet_C100CPT1_REV [cytosol] => decanoyl-CoA [cytosol] + L-carnitine [cytosol] | several | - | CPT1C | -
Production of Decanoylcarnitine (reversible) (No3) | 0.0057438 prot_Q92523 [extracellular] + pmet_C100CPT1_REV [cytosol] => decanoyl-CoA [cytosol] + L-carnitine [cytosol] | several | - | CPT1B | -
Production of Decanoylcarnitine (No2) | 0.0057438 prot_Q8TCG5 [extracellular] + pmet_C100CPT1 [cytosol] => CoA [cytosol] + Decanoyl Carnitine [cytosol] | several | - | CPT1C | -
Production of Decanoylcarnitine (No3) | 0.0057438 prot_Q92523 [extracellular] + pmet_C100CPT1 [cytosol] => CoA [cytosol] + Decanoyl Carnitine [cytosol] | several | - | CPT1B | -
Carnitine Fatty-Acyl Transferase (reversible) (No2) | 0.0057438 prot_Q8TCG5 [extracellular] + pmet_RTOTALCRNCPT1_REV [cytosol] => L-carnitine [cytosol] + R Total Coenzyme A [cytosol] | several | - | CPT1C | -
Carnitine Fatty-Acyl Transferase (reversible) (No3) | 0.0057438 prot_Q92523 [extracellular] + pmet_RTOTALCRNCPT1_REV [cytosol] => L-carnitine [cytosol] + R Total Coenzyme A [cytosol] | several | - | CPT1B | -
Carnitine Fatty-Acyl Transferase (No2) | 0.0057438 prot_Q8TCG5 [extracellular] + pmet_RTOTALCRNCPT1 [cytosol] => CoA [cytosol] + R Total Carnitine [cytosol] | several | - | CPT1C | -
Carnitine Fatty-Acyl Transferase (No3) | 0.0057438 prot_Q92523 [extracellular] + pmet_RTOTALCRNCPT1 [cytosol] => CoA [cytosol] + R Total Carnitine [cytosol] | several | - | CPT1B | -
Carnitine Fatty-Acyl Transferase (reversible) (No2) | 0.0057438 prot_Q8TCG5 [extracellular] + pmet_RTOTAL3CRNCPT1_REV [cytosol] => L-carnitine [cytosol] + R Total 3 Coenzyme A [cytosol] | several | - | CPT1C | -
Carnitine Fatty-Acyl Transferase (reversible) (No3) | 0.0057438 prot_Q92523 [extracellular] + pmet_RTOTAL3CRNCPT1_REV [cytosol] => L-carnitine [cytosol] + R Total 3 Coenzyme A [cytosol] | several | - | CPT1B | -
Carnitine Fatty-Acyl Transferase (No2) | 0.0057438 prot_Q8TCG5 [extracellular] + pmet_RTOTAL3CRNCPT1 [cytosol] => CoA [cytosol] + R Total 3 Carnitine [cytosol] | several | - | CPT1C | -
Carnitine Fatty-Acyl Transferase (No3) | 0.0057438 prot_Q92523 [extracellular] + pmet_RTOTAL3CRNCPT1 [cytosol] => CoA [cytosol] + R Total 3 Carnitine [cytosol] | several | - | CPT1B | -
Carnitine Fatty-Acyl Transferase (reversible) (No2) | 0.0057438 prot_Q8TCG5 [extracellular] + pmet_RTOTAL2CRNCPT1_REV [cytosol] => L-carnitine [cytosol] + R Total 2 Coenzyme A [cytosol] | several | - | CPT1C | -
Carnitine Fatty-Acyl Transferase (reversible) (No3) | 0.0057438 prot_Q92523 [extracellular] + pmet_RTOTAL2CRNCPT1_REV [cytosol] => L-carnitine [cytosol] + R Total 2 Coenzyme A [cytosol] | several | - | CPT1B | -
Carnitine Fatty-Acyl Transferase (No2) | 0.0057438 prot_Q8TCG5 [extracellular] + pmet_RTOTAL2CRNCPT1 [cytosol] => CoA [cytosol] + R Total 2 Carnitine [cytosol] | several | - | CPT1C | -
Carnitine Fatty-Acyl Transferase (No3) | 0.0057438 prot_Q92523 [extracellular] + pmet_RTOTAL2CRNCPT1 [cytosol] => CoA [cytosol] + R Total 2 Carnitine [cytosol] | several | - | CPT1B | -
Carnitine O-Palmitoyltransferase (reversible) (No2) | 0.0057438 prot_Q8TCG5 [extracellular] + pmet_LNLNCACPT1_REV [cytosol] => L-carnitine [cytosol] + linolenoyl-CoA [cytosol] | several | - | CPT1C | -
Carnitine O-Palmitoyltransferase (reversible) (No3) | 0.0057438 prot_Q92523 [extracellular] + pmet_LNLNCACPT1_REV [cytosol] => L-carnitine [cytosol] + linolenoyl-CoA [cytosol] | several | - | CPT1B | -
Carnitine O-Palmitoyltransferase (No2) | 0.0057438 prot_Q8TCG5 [extracellular] + pmet_LNLNCACPT1 [cytosol] => CoA [cytosol] + Alpha-Linolenyl Carnitine [cytosol] | several | - | CPT1C | -
Carnitine O-Palmitoyltransferase (No3) | 0.0057438 prot_Q92523 [extracellular] + pmet_LNLNCACPT1 [cytosol] => CoA [cytosol] + Alpha-Linolenyl Carnitine [cytosol] | several | - | CPT1B | -
Carnitine O-Palmitoyltransferase (reversible) (No2) | 0.0057438 prot_Q8TCG5 [extracellular] + pmet_ELAIDCPT1_REV [cytosol] => (2E)-octadecenoyl-CoA [cytosol] + L-carnitine [cytosol] | several | - | CPT1C | -
Carnitine O-Palmitoyltransferase (reversible) (No3) | 0.0057438 prot_Q92523 [extracellular] + pmet_ELAIDCPT1_REV [cytosol] => (2E)-octadecenoyl-CoA [cytosol] + L-carnitine [cytosol] | several | - | CPT1B | -
Carnitine O-Palmitoyltransferase (No2) | 0.0057438 prot_Q8TCG5 [extracellular] + pmet_ELAIDCPT1 [cytosol] => (9E)-octadecenoylcarnitine [cytosol] + CoA [cytosol] | several | - | CPT1C | -
Carnitine O-Palmitoyltransferase (No3) | 0.0057438 prot_Q92523 [extracellular] + pmet_ELAIDCPT1 [cytosol] => (9E)-octadecenoylcarnitine [cytosol] + CoA [cytosol] | several | - | CPT1B | -
Transport of Octadecenoyl Coenzyme A into Mitochondrial Matrix (reversible) (No2) | 0.0057438 prot_Q8TCG5 [extracellular] + pmet_C181CPT1_REV [cytosol] => L-carnitine [cytosol] + oleoyl-CoA [cytosol] | several | - | CPT1C | -
Transport of Octadecenoyl Coenzyme A into Mitochondrial Matrix (reversible) (No3) | 0.0057438 prot_Q92523 [extracellular] + pmet_C181CPT1_REV [cytosol] => L-carnitine [cytosol] + oleoyl-CoA [cytosol] | several | - | CPT1B | -
Transport of Octadecenoyl Coenzyme A into Mitochondrial Matrix (No2) | 0.0057438 prot_Q8TCG5 [extracellular] + pmet_C181CPT1 [cytosol] => CoA [cytosol] + octadecenoylcarnitine(5) [cytosol] | several | - | CPT1C | -
Transport of Octadecenoyl Coenzyme A into Mitochondrial Matrix (No3) | 0.0057438 prot_Q92523 [extracellular] + pmet_C181CPT1 [cytosol] => CoA [cytosol] + octadecenoylcarnitine(5) [cytosol] | several | - | CPT1B | -
Carnitine O-Palmitoyltransferase (reversible) (No2) | 0.0057438 prot_Q8TCG5 [extracellular] + pmet_C161CPT12_REV [cytosol] => L-carnitine [cytosol] + (2E)-hexadecenoyl-CoA [cytosol] | several | - | CPT1C | -
Carnitine O-Palmitoyltransferase (reversible) (No3) | 0.0057438 prot_Q92523 [extracellular] + pmet_C161CPT12_REV [cytosol] => L-carnitine [cytosol] + (2E)-hexadecenoyl-CoA [cytosol] | several | - | CPT1B | -
Carnitine O-Palmitoyltransferase (No2) | 0.0057438 prot_Q8TCG5 [extracellular] + pmet_C161CPT12 [cytosol] => CoA [cytosol] + hexadecenoylcarnitine(9) [cytosol] | several | - | CPT1C | -
Carnitine O-Palmitoyltransferase (No3) | 0.0057438 prot_Q92523 [extracellular] + pmet_C161CPT12 [cytosol] => CoA [cytosol] + hexadecenoylcarnitine(9) [cytosol] | several | - | CPT1B | -
(3-Hydroxyisovalerylcoa->3-Hydroxyisovalerylcarnitine) (reversible) (No2) | 0.0057438 prot_Q8TCG5 [extracellular] + pmet_FAOXC5OHc_REV [cytosol] => L-carnitine [cytosol] + 3-Hydroxyisovaleryl Coenzyme A [cytosol] | several | - | CPT1C | -
(3-Hydroxyisovalerylcoa->3-Hydroxyisovalerylcarnitine) (reversible) (No3) | 0.0057438 prot_Q92523 [extracellular] + pmet_FAOXC5OHc_REV [cytosol] => L-carnitine [cytosol] + 3-Hydroxyisovaleryl Coenzyme A [cytosol] | several | - | CPT1B | -
(3-Hydroxyisovalerylcoa->3-Hydroxyisovalerylcarnitine) (No2) | 0.0057438 prot_Q8TCG5 [extracellular] + pmet_FAOXC5OHc [cytosol] => CoA [cytosol] + 3-Hydroxy-Isovaleryl Carnitine [cytosol] | several | - | CPT1C | -
(3-Hydroxyisovalerylcoa->3-Hydroxyisovalerylcarnitine) (No3) | 0.0057438 prot_Q92523 [extracellular] + pmet_FAOXC5OHc [cytosol] => CoA [cytosol] + 3-Hydroxy-Isovaleryl Carnitine [cytosol] | several | - | CPT1B | -
Fatty Acid Beta Oxidation (C9Br->C7Br), Mitochondrial | CoA + FAD + H2O + NAD+ + 4,8 Dimethylnonanoyl Coenzyme A => acetyl-CoA + FADH2 + 3 H+ + NADH + 2,6-Dimethyl Heptanoyl Coenzyme A | mitochondria | - | - | -
Transport of Isovaleryl Coenzyme A from Mitochondria into Cytosol | isovaleryl-CoA [mitochondria] => isovaleryl-CoA [cytosol] | several | - | DBI | -
Activation of Succinate | ATP + CoA + succinate => AMP + PPi + succinyl-CoA | cytosol | - | - | -
Acylcoa Hydrolase, Cis, Cis-11, 14-Eicosadienoyl Coenzyme A | (11Z,14Z)-eicosadienoyl-CoA + H2O => CoA + H+ + Cis,Cis-11,14-Eicosadienoic Acid | cytosol | 3.1.2.2 | - | -
Formation of 7-Hydroxy-Octanoate | H+ + NADPH + O2 + octanoic acid => H2O + NADP+ + 7-Hydroxy-Octanoate | cytosol | - | - | -
Formation of Ethylmalonyl Coa | butyryl-CoA + CO2 => H+ + Ethylmalonyl Coenzyme A | cytosol | - | - | -
Formation of Ethylmalonic Acid | H2O + Ethylmalonyl Coenzyme A => CoA + H+ + Ethylmalonic Acid | cytosol | - | - | -
Formation of Methyl-Succinyl Coa | Ethylmalonyl Coenzyme A => Methyl-Succinyl Coenzyme A | cytosol | 1.1.1.27 | - | -
Formation of Methyl-Succinate | H2O + Methyl-Succinyl Coenzyme A => CoA + H+ + Methyl-Succinate | cytosol | - | - | -
Aldehyde Dehydrogenase (Pristanal, NAD) (No1) | H2O [cytosol] + NAD+ [cytosol] + 2(S)-pristanal [cytosol] + 7.9365e-05 prot_P51648 [extracellular] => 2 H+ [cytosol] + NADH [cytosol] + pristanic acid [cytosol] | several | - | ALDH3A2 | -
RE3079 | ATP + CoA + pristanic acid => AMP + PPi + (2R)-pristanoyl-CoA | cytosol | 1.14.13.30 | - | -
RE3079C (reversible) | AMP + PPi + (2R)-pristanoyl-CoA => ATP + CoA + pristanic acid | cytosol | 1.14.13.30 | - | -
Fatty-Acid- Coenzyme A Ligase (No1) | ATP [cytosol] + CoA [cytosol] + pristanic acid [cytosol] + 0.0095785 prot_O14975 [extracellular] => AMP [cytosol] + PPi [cytosol] + Pristanoyl Coenzyme A [cytosol] | several | - | SLC27A2 | -
Fatty-Acid- Coenzyme A Ligase (Butanoate), Mitochondrial (No1) | ATP [mitochondria] + CoA [mitochondria] + butyrate [mitochondria] + 4.5914e-06 prot_Q08AH1 [extracellular] => AMP [mitochondria] + butyryl-CoA [mitochondria] + PPi [mitochondria] | several | - | ACSM1 | -
Fatty Acid Omega-Hydroxylase (No1) | NADPH [cytosol] + O2 [cytosol] + palmitate [cytosol] + 0.00033467 prot_Q02928 [extracellular] => 16-hydroxyhexadecanoic acid [cytosol] + H2O [cytosol] + NADP+ [cytosol] | several | - | CYP4A11 | -
Transport of W-Hydroxypalmitic Acid by Diffusion (reversible) | 16-hydroxyhexadecanoic acid [cytosol] => 16-hydroxyhexadecanoic acid [endoplasmic reticulum] | several | - | - | -
Transport of W-Hydroxypalmitic Acid by Diffusion | 16-hydroxyhexadecanoic acid [endoplasmic reticulum] => 16-hydroxyhexadecanoic acid [cytosol] | several | - | - | -
Fatty Acid Omega Oxidation (W-Ohc16->C16Dc) (No1) | 16-hydroxyhexadecanoic acid [cytosol] + H2O [cytosol] + 2 NAD+ [cytosol] + 0.00015873 prot_P11766 [extracellular] + 0.00015873 prot_P51648 [extracellular] => 2 H+ [cytosol] + 2 NADH [cytosol] + Hexadecanediocacid [cytosol] | several | - | ALDH3A2 and ADH5 | -
Transport of Hexadecanedioc Acid by Diffusion | Hexadecanediocacid [cytosol] => Hexadecanediocacid [endoplasmic reticulum] | several | - | - | -
Transport of Hexadecanedioc Acid by Diffusion (reversible) | Hexadecanediocacid [endoplasmic reticulum] => Hexadecanediocacid [cytosol] | several | - | - | -
Fatty Acid Activation (C16Dc), Endoplasmatic Reticulum (No1) | ATP [endoplasmic reticulum] + CoA [endoplasmic reticulum] + Hexadecanediocacid [endoplasmic reticulum] + 0.0095785 prot_Q9ULC5 [extracellular] => AMP [endoplasmic reticulum] + PPi [endoplasmic reticulum] + Hexadecanedioyl Coenzyme A [endoplasmic reticulum] | several | - | ACSL5 | -
Beta Oxidation of Long Chain Fatty Acid (No1) | CoA [mitochondria] + H2O [mitochondria] + NAD+ [mitochondria] + 4,8 Dimethylnonanoyl Coenzyme A [mitochondria] + 1.4468e-05 prot_P11310 [extracellular] => acetyl-CoA [mitochondria] + H+ [mitochondria] + NADH [mitochondria] + 2,6 Dimethylheptanoyl Coenzyme A [mitochondria] | several | - | ACADM | -
Beta Oxidation of Long Chain Fatty Acid (Odd Chain) (No1) | 7 CoA [mitochondria] + 7 FAD [mitochondria] + 7 H2O [mitochondria] + heptadecanoyl-CoA [mitochondria] + 7 NAD+ [mitochondria] + 1.4468e-05 prot_P11310 [extracellular] => 7 acetyl-CoA [mitochondria] + 7 FADH2 [mitochondria] + 7 H+ [mitochondria] + 7 NADH [mitochondria] + propanoyl-CoA [mitochondria] | several | - | ACADM | -
Beta Oxidation of Fatty Acid (arm) | (6Z,9Z)-octadecadienoyl-CoA + 5 CoA + 3 FAD + 5 H2O + 5 NAD+ => pmet_FAOXC18280m | mitochondria | - | ACADM or ACADS | -
Beta Oxidation of Fatty Acid (No1) | 1.4468e-05 prot_P11310 [extracellular] + pmet_FAOXC18280m [mitochondria] => 5 acetyl-CoA [mitochondria] + 3 FADH2 [mitochondria] + 5 H+ [mitochondria] + 5 NADH [mitochondria] + octanoyl-CoA [mitochondria] | several | - | ACADM | -
Beta Oxidation of Fatty Acid (No2) | 6.825e-06 prot_P16219 [extracellular] + pmet_FAOXC18280m [mitochondria] => 5 acetyl-CoA [mitochondria] + 3 FADH2 [mitochondria] + 5 H+ [mitochondria] + 5 NADH [mitochondria] + octanoyl-CoA [mitochondria] | several | - | ACADS | -
Beta Oxidation of Long Chain Fatty Acid (arm) | CoA + eicosanoyl-CoA + FAD + H2O + NAD+ => pmet_FAOXC200180m | mitochondria | - | ACADM or ACADS | -
Beta Oxidation of Long Chain Fatty Acid (No1) | 1.4468e-05 prot_P11310 [extracellular] + pmet_FAOXC200180m [mitochondria] => acetyl-CoA [mitochondria] + FADH2 [mitochondria] + H+ [mitochondria] + NADH [mitochondria] + stearoyl-CoA [mitochondria] | several | - | ACADM | -
Beta Oxidation of Long Chain Fatty Acid (arm) | CoA + FAD + H2O + NAD+ + stearoyl-CoA => pmet_FAOXC180 | mitochondria | - | ACADM or ACADS | -
Beta Oxidation of Long Chain Fatty Acid (No1) | 1.4468e-05 prot_P11310 [extracellular] + pmet_FAOXC180 [mitochondria] => acetyl-CoA [mitochondria] + FADH2 [mitochondria] + H+ [mitochondria] + NADH [mitochondria] + palmitoyl-CoA [mitochondria] | several | - | ACADM | -
Beta Oxidation of Long Chain Fatty Acid (No2) | 6.825e-06 prot_P16219 [extracellular] + pmet_FAOXC180 [mitochondria] => acetyl-CoA [mitochondria] + FADH2 [mitochondria] + H+ [mitochondria] + NADH [mitochondria] + palmitoyl-CoA [mitochondria] | several | - | ACADS | -
Fatty Acid Beta Oxidation (C18->C18Oh), Mitochondrial (No1) | FAD [mitochondria] + H2O [mitochondria] + stearoyl-CoA [mitochondria] + 2.3837e-06 prot_P49748 [extracellular] + 2.3837e-06 prot_P40939 [extracellular] => FADH2 [mitochondria] + (S)-3-Hydroxyoctadecanoyl Coenzyme A [mitochondria] | several | - | ACADVL and HADHA | -
Beta Oxidation of Long Chain Fatty Acid (No2) | 6.825e-06 prot_P16219 [extracellular] + pmet_FAOXC200180m [mitochondria] => acetyl-CoA [mitochondria] + FADH2 [mitochondria] + H+ [mitochondria] + NADH [mitochondria] + stearoyl-CoA [mitochondria] | several | - | ACADS | -
Beta Oxidation of Fatty Acid (arm) | CoA + dihomo-gamma-linolenoyl-CoA + FAD + H2O + NAD+ => pmet_FAOXC2031836m | mitochondria | - | ACADM or ACADS | -
Beta Oxidation of Fatty Acid (No1) | 1.4468e-05 prot_P11310 [extracellular] + pmet_FAOXC2031836m [mitochondria] => acetyl-CoA [mitochondria] + FADH2 [mitochondria] + gamma-linolenoyl-CoA [mitochondria] + H+ [mitochondria] + NADH [mitochondria] | several | - | ACADM | -
Beta Oxidation of Fatty Acid (No2) | 6.825e-06 prot_P16219 [extracellular] + pmet_FAOXC2031836m [mitochondria] => acetyl-CoA [mitochondria] + FADH2 [mitochondria] + gamma-linolenoyl-CoA [mitochondria] + H+ [mitochondria] + NADH [mitochondria] | several | - | ACADS | -
Beta Oxidation Fatty Acid (arm) | (8Z,11Z,14Z,17Z)-eicosatetraenoyl-CoA + CoA + FAD + H2O + NAD+ => pmet_FAOXC204184m | mitochondria | - | ACADM or ACADS | -
Beta Oxidation Fatty Acid (No1) | 1.4468e-05 prot_P11310 [extracellular] + pmet_FAOXC204184m [mitochondria] => (6Z,9Z,12Z,15Z)-octadecatetraenoyl-CoA [mitochondria] + acetyl-CoA [mitochondria] + FADH2 [mitochondria] + H+ [mitochondria] + NADH [mitochondria] | several | - | ACADM | -
Beta Oxidation of Fatty Acid (arm) | (6Z,9Z,12Z,15Z)-octadecatetraenoyl-CoA + 5 CoA + FAD + 5 H2O + 5 NAD+ => pmet_FAOXC18480m | mitochondria | - | ACADM or ACADS | -
Beta Oxidation of Fatty Acid (No1) | 1.4468e-05 prot_P11310 [extracellular] + pmet_FAOXC18480m [mitochondria] => 5 acetyl-CoA [mitochondria] + FADH2 [mitochondria] + 5 H+ [mitochondria] + 5 NADH [mitochondria] + octanoyl-CoA [mitochondria] | several | - | ACADM | -
Beta Oxidation of Fatty Acid (No2) | 6.825e-06 prot_P16219 [extracellular] + pmet_FAOXC18480m [mitochondria] => 5 acetyl-CoA [mitochondria] + FADH2 [mitochondria] + 5 H+ [mitochondria] + 5 NADH [mitochondria] + octanoyl-CoA [mitochondria] | several | - | ACADS | -
Fatty Acid Beta Oxidation (C18:4->C16:4), Mitochondrial (No1) | (6Z,9Z,12Z,15Z)-octadecatetraenoyl-CoA [mitochondria] + CoA [mitochondria] + FAD [mitochondria] + H2O [mitochondria] + NAD+ [mitochondria] + 6.825e-06 prot_P49748 [extracellular] + 6.825e-06 prot_P40939 [extracellular] + 6.825e-06 prot_P55084 [extracellular] => acetyl-CoA [mitochondria] + FADH2 [mitochondria] + H+ [mitochondria] + NADH [mitochondria] + 4,7,10,13-Hexadecatetraenoyl Coenzyme A [mitochondria] | several | - | ACADVL and HADHA and HADHB | -
Fatty Acid Beta Oxidation (C16:4->C16:5), Mitochondrial (No1) | FAD [mitochondria] + 4,7,10,13-Hexadecatetraenoyl Coenzyme A [mitochondria] + 6.825e-06 prot_P49748 [extracellular] => FADH2 [mitochondria] + 2,4,7,10,13-Hexadecapentaenoyl Coenzyme A [mitochondria] | several | - | ACADVL | -
Fatty Acid Beta Oxidation (C16:5->C16:4), Mitochondrial (No1) | H+ [mitochondria] + NADPH [mitochondria] + 2,4,7,10,13-Hexadecapentaenoyl Coenzyme A [mitochondria] + 2.924e-05 prot_Q16698 [extracellular] => NADP+ [mitochondria] + 3,7,10,13-Hexadecatetraenoyl Coenzyme A [mitochondria] | several | - | DECR1 | -
Isomerization (C16:4), Mitochondrial (No1) | 3,7,10,13-Hexadecatetraenoyl Coenzyme A [mitochondria] + 1.0175e-05 prot_P42126 [extracellular] => 2,7,10,13-Hexadecatetraenoyl Coenzyme A [mitochondria] | several | - | ECI1 | -
Fatty Acid Beta Oxidation (C16:4->C14:3), Mitochondrial (No1) | CoA [mitochondria] + H2O [mitochondria] + NAD+ [mitochondria] + 2,7,10,13-Hexadecatetraenoyl Coenzyme A [mitochondria] + 1.8769e-05 prot_P40939 [extracellular] + 1.8769e-05 prot_P55084 [extracellular] => acetyl-CoA [mitochondria] + H+ [mitochondria] + NADH [mitochondria] + 5,8,11-Tetradecatrienoyl Coenzyme A [mitochondria] | several | - | HADHA and HADHB | -
Beta Oxidation Fatty Acid (No2) | 6.825e-06 prot_P16219 [extracellular] + pmet_FAOXC204184m [mitochondria] => (6Z,9Z,12Z,15Z)-octadecatetraenoyl-CoA [mitochondria] + acetyl-CoA [mitochondria] + FADH2 [mitochondria] + H+ [mitochondria] + NADH [mitochondria] | several | - | ACADS | -
Beta Oxidation of Long Chain Fatty Acid (arm) | (7Z,10Z,13Z,16Z)-docosatetraenoyl-CoA + CoA + FAD + H2O + NAD+ => pmet_FAOXC2242046m | mitochondria | - | ACADM or ACADS | -
Beta Oxidation of Long Chain Fatty Acid (No1) | 1.4468e-05 prot_P11310 [extracellular] + pmet_FAOXC2242046m [mitochondria] => acetyl-CoA [mitochondria] + arachidonyl-CoA [mitochondria] + FADH2 [mitochondria] + H+ [mitochondria] + NADH [mitochondria] | several | - | ACADM | -
Beta Oxidation of Long Chain Fatty Acid (arm) | arachidonyl-CoA + 9 CoA + 5 FAD + 9 H2O + 9 NAD+ => pmet_FAOXC204 | mitochondria | - | ACADM or ACADS | -
Beta Oxidation of Long Chain Fatty Acid (No1) | 1.4468e-05 prot_P11310 [extracellular] + pmet_FAOXC204 [mitochondria] => 10 acetyl-CoA [mitochondria] + 5 FADH2 [mitochondria] + 9 H+ [mitochondria] + 9 NADH [mitochondria] | several | - | ACADM | -
Beta Oxidation of Long Chain Fatty Acid (No2) | 6.825e-06 prot_P16219 [extracellular] + pmet_FAOXC204 [mitochondria] => 10 acetyl-CoA [mitochondria] + 5 FADH2 [mitochondria] + 9 H+ [mitochondria] + 9 NADH [mitochondria] | several | - | ACADS | -
Acyl Coenzyme A Oxidase (No1) | arachidonyl-CoA [mitochondria] + O2 [mitochondria] + 12.8601 prot_Q15067 [extracellular] => 2-trans-cis,cis,cis,cis-4,8,11,14-eicosapentaenoyl-CoA [mitochondria] + H2O2 [mitochondria] | several | - | ACOX1 | -
Beta Oxidation of Long Chain Fatty Acid (No2) | 6.825e-06 prot_P16219 [extracellular] + pmet_FAOXC2242046m [mitochondria] => acetyl-CoA [mitochondria] + arachidonyl-CoA [mitochondria] + FADH2 [mitochondria] + H+ [mitochondria] + NADH [mitochondria] | several | - | ACADS | -
Beta Oxidation of Long Chain Fatty Acid (arm) | (4Z,7Z,10Z,13Z,16Z)-docosapentaenoyl-CoA + CoA + H2O + NAD+ + O2 => pmet_FAOXC2252053m | mitochondria | - | ACADM or ACADS | -
Beta Oxidation of Long Chain Fatty Acid (No1) | 1.4468e-05 prot_P11310 [extracellular] + pmet_FAOXC2252053m [mitochondria] => (5Z,8Z,11Z,14Z,17Z)-eicosapentaenoyl-CoA [mitochondria] + acetyl-CoA [mitochondria] + H+ [mitochondria] + H2O2 [mitochondria] + NADH [mitochondria] | several | - | ACADM | -
Beta Oxidation of Fatty Acid (arm) | (5Z,8Z,11Z,14Z,17Z)-eicosapentaenoyl-CoA + CoA + H2O + NAD+ => pmet_FAOXC2051843m | mitochondria | - | ACADM or ACADS | -
Beta Oxidation of Fatty Acid (No1) | 1.4468e-05 prot_P11310 [extracellular] + pmet_FAOXC2051843m [mitochondria] => (6Z,9Z,12Z,15Z)-octadecatetraenoyl-CoA [mitochondria] + acetyl-CoA [mitochondria] + H+ [mitochondria] + NADH [mitochondria] | several | - | ACADM | -
Beta Oxidation of Fatty Acid (No2) | 6.825e-06 prot_P16219 [extracellular] + pmet_FAOXC2051843m [mitochondria] => (6Z,9Z,12Z,15Z)-octadecatetraenoyl-CoA [mitochondria] + acetyl-CoA [mitochondria] + H+ [mitochondria] + NADH [mitochondria] | several | - | ACADS | -
Beta Oxidation of Long Chain Fatty Acid (No2) | 6.825e-06 prot_P16219 [extracellular] + pmet_FAOXC2252053m [mitochondria] => (5Z,8Z,11Z,14Z,17Z)-eicosapentaenoyl-CoA [mitochondria] + acetyl-CoA [mitochondria] + H+ [mitochondria] + H2O2 [mitochondria] + NADH [mitochondria] | several | - | ACADS | -
Beta Oxidation of Long Chain Fatty Acid (arm) | (4Z,7Z,10Z,13Z,16Z,19Z)-docosahexaenoyl-CoA + CoA + H2O + NAD+ => pmet_FAOXC226205m | mitochondria | - | ACADM or ACADS | -
Beta Oxidation of Long Chain Fatty Acid (No1) | 1.4468e-05 prot_P11310 [extracellular] + pmet_FAOXC226205m [mitochondria] => (5Z,8Z,11Z,14Z,17Z)-eicosapentaenoyl-CoA [mitochondria] + acetyl-CoA [mitochondria] + H+ [mitochondria] + NADH [mitochondria] | several | - | ACADM | -
Beta Oxidation of Long Chain Fatty Acid (No2) | 6.825e-06 prot_P16219 [extracellular] + pmet_FAOXC226205m [mitochondria] => (5Z,8Z,11Z,14Z,17Z)-eicosapentaenoyl-CoA [mitochondria] + acetyl-CoA [mitochondria] + H+ [mitochondria] + NADH [mitochondria] | several | - | ACADS | -
Beta Oxidation of Long Chain Fatty Acid (arm) | (15Z)-tetracosenoyl-CoA + 3 CoA + 3 H2O + 3 NAD+ + 3 O2 => pmet_FAOXC241181x | peroxisome | - | (ACAA1 and HSD17B4 and ACOX1) or (ACAA1 and EHHADH and ACOX1) | -
Beta Oxidation of Long Chain Fatty Acid (No1) | 1.4172e-06 prot_Q15067 [extracellular] + 1.4172e-06 prot_P09110 [extracellular] + 1.4172e-06 prot_P51659 [extracellular] + pmet_FAOXC241181x [peroxisome] => 3 acetyl-CoA [peroxisome] + 3 H+ [peroxisome] + 3 H2O2 [peroxisome] + 3 NADH [peroxisome] + oleoyl-CoA [peroxisome] | several | - | ACAA1 and HSD17B4 and ACOX1 | -
Beta Oxidation of Long Chain Fatty Acid (No2) | 4.5863e-07 prot_Q08426 [extracellular] + 4.5863e-07 prot_Q15067 [extracellular] + 4.5863e-07 prot_P09110 [extracellular] + pmet_FAOXC241181x [peroxisome] => 3 acetyl-CoA [peroxisome] + 3 H+ [peroxisome] + 3 H2O2 [peroxisome] + 3 NADH [peroxisome] + oleoyl-CoA [peroxisome] | several | - | ACAA1 and EHHADH and ACOX1 | -
Beta Oxidation of Long Chain Fatty Acid (arm) | (9Z,12Z,15Z,18Z)-tetracosatetraenoyl-CoA + CoA + H2O + NAD+ + O2 => pmet_FAOXC2442246x | peroxisome | - | (ACAA1 and HSD17B4 and ACOX1) or (ACAA1 and EHHADH and ACOX1) | -
Beta Oxidation of Long Chain Fatty Acid (No1) | 1.4172e-06 prot_Q15067 [extracellular] + 1.4172e-06 prot_P09110 [extracellular] + 1.4172e-06 prot_P51659 [extracellular] + pmet_FAOXC2442246x [peroxisome] => acetyl-CoA [peroxisome] + H+ [peroxisome] + H2O2 [peroxisome] + NADH [peroxisome] + (7Z,10Z,13Z,16Z)-docosatetraenoyl-CoA [peroxisome] | several | - | ACAA1 and HSD17B4 and ACOX1 | -
Beta Oxidation of Long Chain Fatty Acid (No2) | 1.5288e-07 prot_Q08426 [extracellular] + 1.5288e-07 prot_Q15067 [extracellular] + 1.5288e-07 prot_P09110 [extracellular] + pmet_FAOXC2442246x [peroxisome] => acetyl-CoA [peroxisome] + H+ [peroxisome] + H2O2 [peroxisome] + NADH [peroxisome] + (7Z,10Z,13Z,16Z)-docosatetraenoyl-CoA [peroxisome] | several | - | ACAA1 and EHHADH and ACOX1 | -
Beta Oxidation of Long Chain Fatty Acid (arm) | (9Z,12Z,15Z,18Z,21Z)-tetracosapentaenoyl-CoA + CoA + H2O + NAD+ + O2 => pmet_FAOXC2452253x | peroxisome | - | (ACAA1 and HSD17B4 and ACOX1) or (ACAA1 and EHHADH and ACOX1) | -
Beta Oxidation of Long Chain Fatty Acid (No1) | 1.4172e-06 prot_Q15067 [extracellular] + 1.4172e-06 prot_P09110 [extracellular] + 1.4172e-06 prot_P51659 [extracellular] + pmet_FAOXC2452253x [peroxisome] => acetyl-CoA [peroxisome] + H+ [peroxisome] + H2O2 [peroxisome] + NADH [peroxisome] + (7Z,10Z,13Z,16Z,19Z)-docosapentaenoyl-CoA [peroxisome] | several | - | ACAA1 and HSD17B4 and ACOX1 | -
Beta Oxidation of Long Chain Fatty Acid (No2) | 1.5288e-07 prot_Q08426 [extracellular] + 1.5288e-07 prot_Q15067 [extracellular] + 1.5288e-07 prot_P09110 [extracellular] + pmet_FAOXC2452253x [peroxisome] => acetyl-CoA [peroxisome] + H+ [peroxisome] + H2O2 [peroxisome] + NADH [peroxisome] + (7Z,10Z,13Z,16Z,19Z)-docosapentaenoyl-CoA [peroxisome] | several | - | ACAA1 and EHHADH and ACOX1 | -
Beta Oxidation of Long Chain Fatty Acid (arm) | (6Z,9Z,12Z,15Z,18Z)-tetracosapentaenoyl-CoA + CoA + H2O + NAD+ + O2 => pmet_FAOXC2452256x | peroxisome | - | (ACAA1 and HSD17B4 and ACOX1) or (ACAA1 and EHHADH and ACOX1) | -
Beta Oxidation of Long Chain Fatty Acid (No1) | 1.4172e-06 prot_Q15067 [extracellular] + 1.4172e-06 prot_P09110 [extracellular] + 1.4172e-06 prot_P51659 [extracellular] + pmet_FAOXC2452256x [peroxisome] => (4Z,7Z,10Z,13Z,16Z)-docosapentaenoyl-CoA [peroxisome] + acetyl-CoA [peroxisome] + H+ [peroxisome] + H2O2 [peroxisome] + NADH [peroxisome] | several | - | ACAA1 and HSD17B4 and ACOX1 | -
Beta Oxidation of Long Chain Fatty Acid | (4Z,7Z,10Z,13Z,16Z)-docosapentaenoyl-CoA + 2 CoA + 2 H2O + 2 NAD+ => 2 acetyl-CoA + gamma-linolenoyl-CoA + 2 H+ + 2 NADH | peroxisome | 4.2.1.74 | (ACAA1 and HSD17B4 and ACOX1) or (ACAA1 and EHHADH and ACOX1) | - Closed in the default model.
Beta Oxidation of Long Chain Fatty Acid (arm) | 5 CoA + gamma-linolenoyl-CoA + 5 H2O + 5 NAD+ + 2 O2 => pmet_FAOXC183806x | peroxisome | - | (ACAA1 and HSD17B4 and ACOX1) or (ACAA1 and EHHADH and ACOX1) | -
Beta Oxidation of Long Chain Fatty Acid (No1) | 1.4172e-06 prot_Q15067 [extracellular] + 1.4172e-06 prot_P09110 [extracellular] + 1.4172e-06 prot_P51659 [extracellular] + pmet_FAOXC183806x [peroxisome] => 5 acetyl-CoA [peroxisome] + 5 H+ [peroxisome] + 2 H2O2 [peroxisome] + 5 NADH [peroxisome] + octanoyl-CoA [peroxisome] | several | - | ACAA1 and HSD17B4 and ACOX1 | -
Beta Oxidation of Long Chain Fatty Acid (No2) | 7.6439e-07 prot_Q08426 [extracellular] + 7.6439e-07 prot_Q15067 [extracellular] + 7.6439e-07 prot_P09110 [extracellular] + pmet_FAOXC183806x [peroxisome] => 5 acetyl-CoA [peroxisome] + 5 H+ [peroxisome] + 2 H2O2 [peroxisome] + 5 NADH [peroxisome] + octanoyl-CoA [peroxisome] | several | - | ACAA1 and EHHADH and ACOX1 | -
Beta Oxidation of Long Chain Fatty Acid (arm) | (4Z,7Z,10Z,13Z,16Z)-docosapentaenoyl-CoA + CoA + H2O + NAD+ + O2 => pmet_FAOXC2252053x | peroxisome | - | (ACAA1 and HSD17B4 and ACOX1) or (ACAA1 and EHHADH and ACOX1) | -
Beta Oxidation of Long Chain Fatty Acid (No1) | 1.4172e-06 prot_Q15067 [extracellular] + 1.4172e-06 prot_P09110 [extracellular] + 1.4172e-06 prot_P51659 [extracellular] + pmet_FAOXC2252053x [peroxisome] => acetyl-CoA [peroxisome] + H+ [peroxisome] + H2O2 [peroxisome] + NADH [peroxisome] + (5Z,8Z,11Z,14Z,17Z)-eicosapentaenoyl-CoA [peroxisome] | several | - | ACAA1 and HSD17B4 and ACOX1 | -
Beta Oxidation of Long Chain Fatty Acid (arm) | CoA + H2O + NAD+ + (5Z,8Z,11Z,14Z,17Z)-eicosapentaenoyl-CoA => pmet_FAOXC2051843x | peroxisome | - | (ACAA1 and EHHADH and ACOX1) or (ACAA1 and HSD17B4 and ACOX1) | -
Beta Oxidation of Long Chain Fatty Acid (No1) | 1.5288e-07 prot_Q08426 [extracellular] + 1.5288e-07 prot_Q15067 [extracellular] + 1.5288e-07 prot_P09110 [extracellular] + pmet_FAOXC2051843x [peroxisome] => acetyl-CoA [peroxisome] + H+ [peroxisome] + NADH [peroxisome] + (6Z,9Z,12Z,15Z)-octadecatetraenoyl-CoA [peroxisome] | several | - | ACAA1 and EHHADH and ACOX1 | -
Beta Oxidation of Long Chain Fatty Acid (arm) | 5 CoA + 5 H2O + 5 NAD+ + O2 + (6Z,9Z,12Z,15Z)-octadecatetraenoyl-CoA => pmet_FAOXC18480x | peroxisome | - | (ACAA1 and HSD17B4 and ACOX1) or (ACAA1 and EHHADH and ACOX1) | -
Beta Oxidation of Long Chain Fatty Acid (No1) | 1.4172e-06 prot_Q15067 [extracellular] + 1.4172e-06 prot_P09110 [extracellular] + 1.4172e-06 prot_P51659 [extracellular] + pmet_FAOXC18480x [peroxisome] => 5 acetyl-CoA [peroxisome] + 5 H+ [peroxisome] + H2O2 [peroxisome] + 5 NADH [peroxisome] + octanoyl-CoA [peroxisome] | several | - | ACAA1 and HSD17B4 and ACOX1 | -
Beta Oxidation of Long Chain Fatty Acid (No2) | 7.6439e-07 prot_Q08426 [extracellular] + 7.6439e-07 prot_Q15067 [extracellular] + 7.6439e-07 prot_P09110 [extracellular] + pmet_FAOXC18480x [peroxisome] => 5 acetyl-CoA [peroxisome] + 5 H+ [peroxisome] + H2O2 [peroxisome] + 5 NADH [peroxisome] + octanoyl-CoA [peroxisome] | several | - | ACAA1 and EHHADH and ACOX1 | -